A KEGG organism pathway
Organism: Enterobacter pseudoroggenkampii (Prokaryotes > Bacteria > Enterobacteria > Enterobacter) (part 8 of 10)
The steps and any description are KEGG's general ones. This genome's genes are matched to them by orthology.

## Further reactions
  3',5'-Cyclic AMP <=> AMP. 3',5'-Cyclic AMP + H2O <=> AMP (R00191, EC 3.1.4.53). Catalysed by 3',5'-cyclic-AMP phosphodiesterase: cpdA (QVH39_19685).
  dATP <=> dADP. dATP + Pyruvate <=> dADP + Phosphoenolpyruvate (R01138, EC 2.7.1.40). Catalysed by pyruvate kinase: pykF, pyk.
  dADP <=> dAMP. ATP + dAMP <=> ADP + dADP (R01547, EC 2.7.4.3). Catalysed by adenylate kinase: adk.
  dAMP <=> Deoxyadenosine. dAMP + H2O <=> Deoxyadenosine + Orthophosphate (R02088, EC 3.1.3.5, 3.1.3.89). Catalysed by 5'-nucleotidase: nagD; 5'/3'-nucleotidase: surE; 5'-deoxynucleotidase: yfbR; 5'-nucleotidase / UDP-sugar diphosphatase: ushA.
  Deoxyadenosine <=> Deoxyinosine. Deoxyadenosine + H2O <=> Deoxyinosine + Ammonia (R02556, EC 3.5.4.4). Catalysed by adenosine deaminase: add.
  Deoxyadenosine <=> Adenine. Deoxyadenosine + Orthophosphate <=> Adenine + 2-Deoxy-D-ribose 1-phosphate (R02557, EC 2.4.2.1). Catalysed by purine-nucleoside phosphorylase: xapA; purine-nucleoside phosphorylase: deoD.
  ATP <=> dATP. ATP + Formate <=> dATP + CO2 + H2O (R11634, EC 1.1.98.6). Catalysed by ribonucleoside-triphosphate reductase (formate): nrdD.
  Methanesulfonic acid <=> Sulfite. Methanesulfonic acid + Reduced FMN + Oxygen <=> FMN + Sulfite + H2O + Formaldehyde (R10206, EC 1.14.14.34, 1.14.14.5). Catalysed by FMN reductase: ssuE (QVH39_07635); alkanesulfonate monooxygenase: ssuD (QVH39_07625).
  Dimethyl sulfide <=> Dimethyl sulfoxide. Dimethyl sulfide + Menaquinone + H2O <=> Dimethyl sulfoxide + Menaquinol (R09501, EC 1.8.5.3). Catalysed by anaerobic dimethyl sulfoxide reductase subunit A: dmsA (QVH39_07440); anaerobic dimethyl sulfoxide reductase subunit B: dmsB (QVH39_07445); anaerobic dimethyl sulfoxide reductase subunit C: QVH39_07450.
  L-Methionine <=> L-Methionine S-oxide. L-Methionine + Thioredoxin disulfide + H2O <=> L-Methionine S-oxide + Thioredoxin (R02025, EC 1.8.4.14). Catalysed by L-methionine (R)-S-oxide reductase: QVH39_14175.
  Cob(I)yrinate a,c diamide <=> Adenosyl cobyrinate a,c diamide. Cob(I)yrinate a,c diamide + ATP <=> Adenosyl cobyrinate a,c diamide + Triphosphate (R05220, EC 2.5.1.17). Catalysed by cob(I)alamin adenosyltransferase: cobO.
  1-(5'-Phosphoribosyl)-5-amino-4-imidazolecarboxamide <=> 5-Amino-4-imidazolecarboxyamide. 1-(5'-Phosphoribosyl)-5-amino-4-imidazolecarboxamide + Diphosphate <=> 5-Amino-4-imidazolecarboxyamide + 5-Phospho-alpha-D-ribose 1-diphosphate (R04378, EC 2.4.2.7). Catalysed by adenine phosphoribosyltransferase: apt.
  IMP <=> Inosine. ATP + Inosine <=> ADP + IMP (R01131, EC 2.7.1.73). Catalysed by inosine kinase: QVH39_05130.
  Hypoxanthine <=> Deoxyinosine. Deoxyinosine + Orthophosphate <=> Hypoxanthine + 2-Deoxy-D-ribose 1-phosphate (R02748, EC 2.4.2.1). Catalysed by purine-nucleoside phosphorylase: xapA; purine-nucleoside phosphorylase: deoD.
  IMP <=> Hypoxanthine. IMP + Diphosphate <=> Hypoxanthine + 5-Phospho-alpha-D-ribose 1-diphosphate (R01132, EC 2.4.2.8). Catalysed by hypoxanthine phosphoribosyltransferase: hpt.
  IMP <=> GMP. IMP + Ammonia + NADP+ <=> GMP + NADPH + H+ (R01134, EC 1.7.1.7). Catalysed by GMP reductase: QVH39_03625.
  Dimethylallyl diphosphate <=> tRNA containing 6-isopentenyladenosine. Dimethylallyl diphosphate + tRNA adenine <=> Diphosphate + tRNA containing 6-isopentenyladenosine (R01122, EC 2.5.1.75). Catalysed by tRNA dimethylallyltransferase: miaA (QVH39_02015).
  3-Methyl-2-oxobutanoic acid <=> L-Valine. L-Valine + Pyruvate <=> 3-Methyl-2-oxobutanoic acid + L-Alanine (R01215, EC 2.6.1.66). Catalysed by valine--pyruvate aminotransferase: avtA (QVH39_00790); alanine-synthesizing transaminase: alaA.
  2-Oxobutanoate <=> Propanoyl-CoA. 2-Oxobutanoate + CoA <=> Propanoyl-CoA + Formate (R06987, EC 2.3.1.54). Catalysed by formate C-acetyltransferase: pflB.
  alpha-D-Glucose <=> D-Fructose (R00878, EC 5.3.1.5). Catalysed by xylose isomerase: xylA (QVH39_00825).
  D-Fructose <=> D-Fructose 6-phosphate. ATP + D-Fructose <=> ADP + D-Fructose 6-phosphate (R00760, EC 2.7.1.4). Catalysed by fructokinase: mak (QVH39_04645), QVH39_11675, QVH39_12040.
  D-Fructose 1-phosphate <=> Glycerone phosphate. D-Fructose 1-phosphate <=> Glycerone phosphate + D-Glyceraldehyde (R02568, EC 4.1.2.13). Catalysed by fructose-bisphosphate aldolase, class II: QVH39_01665, fbaA; fructose-bisphosphate aldolase, class I: fbaB.
  D-Fructose 1-phosphate <=> D-Fructose 1,6-bisphosphate. ATP + D-Fructose 1-phosphate <=> ADP + D-Fructose 1,6-bisphosphate (R13203, EC 2.7.1.56). Catalysed by 1-phosphofructokinase: fruK (QVH39_15740).
  D-Mannose <=> D-Mannose 6-phosphate. Protein N(pi)-phospho-L-histidine + D-Mannose <=> Protein histidine + D-Mannose 6-phosphate (R02630, EC 2.7.1.191). Catalysed by mannose PTS system EIIAB component: manX (QVH39_14085); mannose PTS system EIIC component: manY (QVH39_14090); mannose PTS system EIID component: QVH39_14095.
  D-Fructose <=> D-Fructose 1-phosphate. Protein N(pi)-phospho-L-histidine + D-Fructose <=> Protein histidine + D-Fructose 1-phosphate (R03232, EC 2.7.1.202). Catalysed by fructose PTS system EIIBC or EIIC component: fruA (QVH39_15735).
  alpha-D-Glucose <=> beta-D-Glucose (R01602, EC 5.1.3.3). Catalysed by aldose 1-epimerase: galM.
  beta-D-Glucose <=> beta-D-Glucose 6-phosphate. ATP + beta-D-Glucose <=> ADP + beta-D-Glucose 6-phosphate (R01600, EC 2.7.1.2). Catalysed by glucokinase: glk.
  alpha-D-Glucose 6-phosphate <=> alpha-D-Glucose. Protein N(pi)-phospho-L-histidine + D-Glucose <=> Protein histidine + alpha-D-Glucose 6-phosphate (R02738, EC 2.7.1.199). Catalysed by sugar PTS system EIIA component: crr (QVH39_16720); glucose PTS system EIICB or EIICBA component: ptsG (QVH39_08755); maltose/glucose PTS system EIICB component: malX (QVH39_09935), QVH39_17295, QVH39_18585; glucose PTS system EIICBA or EIICB component: QVH39_05270.
  CTP <=> CMP. CTP + H2O <=> CMP + Diphosphate (R00515, EC 3.6.1.65, 3.6.1.9, 3.6.1.-). Catalysed by nucleoside triphosphate diphosphatase: mazG; nucleoside triphosphate pyrophosphatase: QVH39_20865; (d)CTP diphosphatase: QVH39_09130.
  CMP <=> Cytosine. CMP + H2O <=> Cytosine + D-Ribose 5-phosphate (R00510, EC 3.2.2.10). Catalysed by pyrimidine/purine-5'-nucleotide nucleosidase: ppnN.
  CMP <=> Cytidine. CMP + H2O <=> Cytidine + Orthophosphate (R00511, EC 3.1.3.5, 3.1.3.-). Catalysed by 5'-nucleotidase: nagD; 5'/3'-nucleotidase: surE; pyrimidine 5'-nucleotidase: yjjG (QVH39_03055); 5'-nucleotidase / UDP-sugar diphosphatase: ushA.
  Cytidine <=> Uridine. Cytidine + H2O <=> Uridine + Ammonia (R01878, EC 3.5.4.5). Catalysed by cytidine deaminase: cdd (QVH39_15655).
  Uridine <=> Uracil. Uridine + H2O <=> Uracil + D-Ribose (R01080, EC 3.2.2.3, 3.2.2.8). Catalysed by pyrimidine-specific ribonucleoside hydrolase: rihA (QVH39_06080).
  Uracil <=> Cytosine. Cytosine + H2O <=> Uracil + Ammonia (R00974, EC 3.5.4.1). Catalysed by cytosine/creatinine deaminase: QVH39_21435.
  Cytidine <=> Cytosine. Cytidine + H2O <=> Cytosine + D-Ribose (R02137, EC 3.2.2.8). Catalysed by pyrimidine-specific ribonucleoside hydrolase: rihA.
  Cytidine <=> Cytosine. Cytidine + Orthophosphate <=> Cytosine + alpha-D-Ribose 1-phosphate (R02296, EC 2.4.2.2). Catalysed by purine/pyrimidine-nucleoside phosphorylase: ppnP.
  CMP <=> Cytidine. ATP + Cytidine <=> ADP + CMP (R00513, EC 2.7.1.48). Catalysed by uridine kinase: udk (QVH39_15355).
  CMP <=> Cytidine. UTP + Cytidine <=> UDP + CMP (R00516). Catalysed by uridine kinase: udk.
  CMP <=> Cytidine. GTP + Cytidine <=> GDP + CMP (R00517, EC 2.7.1.48). Catalysed by uridine kinase: udk.
  CMP <=> Cytidine. dATP + Cytidine <=> dADP + CMP (R01548). Catalysed by uridine kinase: udk.
  CMP <=> Cytidine. dGTP + Cytidine <=> dGDP + CMP (R02091). Catalysed by uridine kinase: udk.
  CMP <=> Cytidine. dCTP + Cytidine <=> dCDP + CMP (R02371). Catalysed by uridine kinase: udk.
  CMP <=> Cytidine. dUTP + Cytidine <=> dUDP + CMP (R02372). Catalysed by uridine kinase: udk.
  CDP <=> CMP. ATP + CMP <=> ADP + CDP (R00512, EC 2.7.4.25). Catalysed by CMP/dCMP kinase: cmk (QVH39_07500).
  dCTP <=> dCMP. dCTP + H2O <=> dCMP + Diphosphate (R01668, EC 3.6.1.65). Catalysed by (d)CTP diphosphatase: QVH39_09130.
  dCTP <=> dUTP. dCTP + H2O <=> dUTP + Ammonia (R02325, EC 3.5.4.13). Catalysed by dCTP deaminase: dcd (QVH39_15350).
  dUDP <=> dUMP. ATP + dUMP <=> ADP + dUDP (R02098, EC 2.7.4.9). Catalysed by dTMP kinase: tmk.
  dUTP <=> UTP. UTP + Formate <=> dUTP + CO2 + H2O (R11635, EC 1.1.98.6). Catalysed by ribonucleoside-triphosphate reductase (formate): nrdD.
  CTP <=> dCTP. CTP + Formate <=> dCTP + CO2 + H2O (R11636, EC 1.1.98.6). Catalysed by ribonucleoside-triphosphate reductase (formate): nrdD.
  Cadaverine <=> 5-Aminopentanal. Cadaverine + H2O + Oxygen <=> 5-Aminopentanal + Ammonia + Hydrogen peroxide (R06740, EC 1.4.3.21). Catalysed by primary-amine oxidase: tynA (QVH39_10585).
  L-Serine <=> D-Serine (R00589, EC 5.1.1.10). Catalysed by amino-acid racemase: QVH39_18895.
  D-Serine <=> Pyruvate. D-Serine <=> Pyruvate + Ammonia (R00221, EC 4.3.1.18). Catalysed by D-serine dehydratase: dsdA (QVH39_00115).
  L-Serine <=> Dehydroalanine. L-Serine <=> Dehydroalanine + H2O (R00590, EC 4.3.1.17). Catalysed by L-serine dehydratase: sdaA, sdaB.
  L-Serine <=> L-Cysteine. L-Serine + Hydrogen sulfide <=> L-Cysteine + H2O (R00891, EC 4.2.1.22). Catalysed by cystathionine beta-synthase: QVH39_09630.
  L-Serine <=> 5,10-Methylenetetrahydromethanopterin. L-Serine + 5,6,7,8-Tetrahydromethanopterin <=> 5,10-Methylenetetrahydromethanopterin + Glycine + H2O (R09099, EC 2.1.2.1). Catalysed by glycine hydroxymethyltransferase: glyA.
  D-Glycerate <=> 2-Hydroxy-3-oxopropanoate. D-Glycerate + NAD+ <=> 2-Hydroxy-3-oxopropanoate + NADH + H+ (R01745, EC 1.1.1.60). Catalysed by 2-hydroxy-3-oxopropionate reductase: garR (QVH39_20305).
  D-Glycerate <=> 2-Hydroxy-3-oxopropanoate. D-Glycerate + NADP+ <=> 2-Hydroxy-3-oxopropanoate + NADPH + H+ (R01747, EC 1.1.1.60). Catalysed by 2-hydroxy-3-oxopropionate reductase: garR.
  Chitin <=> N-Acetyl-D-glucosamine. Chitin + H2O <=> N-Acetyl-D-glucosamine + Chitin (R01206, EC 3.2.1.14). Catalysed by chitinase: QVH39_07290, QVH39_09085.
  Chitin <=> Chitobiose. Chitin + H2O <=> Chitobiose + Chitin (R02334, EC 3.2.1.14). Catalysed by chitinase: QVH39_07290, QVH39_09085.
  Chitobiose <=> N-Acetyl-D-glucosamine. Chitobiose + H2O <=> 2 N-Acetyl-D-glucosamine (R00022, EC 3.2.1.52). Catalysed by beta-N-acetylhexosaminidase: nagZ (QVH39_08780); hexosaminidase: QVH39_02480.
  Uroporphyrinogen I <=> Coproporphyrinogen I. Uroporphyrinogen I <=> Coproporphyrinogen I + 4 CO2 (R04972, EC 4.1.1.37). Catalysed by uroporphyrinogen decarboxylase: hemE.
  Heme <=> Heme O. Heme + H2O + trans,trans-Farnesyl diphosphate <=> Heme O + Diphosphate (R07411, EC 2.5.1.141). Catalysed by heme o synthase: cyoE (QVH39_04820).
  Hydroxyproline <=> L-1-Pyrroline-3-hydroxy-5-carboxylate. Hydroxyproline + NAD+ <=> L-1-Pyrroline-3-hydroxy-5-carboxylate + NADH + H+ (R03291, EC 1.5.1.2). Catalysed by pyrroline-5-carboxylate reductase: proC.
  Hydroxyproline <=> L-1-Pyrroline-3-hydroxy-5-carboxylate. Hydroxyproline + NADP+ <=> L-1-Pyrroline-3-hydroxy-5-carboxylate + NADPH + H+ (R03293, EC 1.5.1.2). Catalysed by pyrroline-5-carboxylate reductase: proC.
  alpha-D-Ribose 1-phosphate <=> D-Ribose 5-phosphate (R01057, EC 5.4.2.2, 5.4.2.7). Catalysed by phosphoglucomutase: pgm; phosphopentomutase: deoB (QVH39_03105).
  UMP <=> UTP. UTP + H2O <=> UMP + Diphosphate (R00662, EC 3.6.1.9, 3.6.1.-). Catalysed by nucleoside triphosphate diphosphatase: mazG; nucleoside triphosphate pyrophosphatase: QVH39_20865; UTP pyrophosphatase: QVH39_20165.
  UMP <=> Uridine. UMP + H2O <=> Uridine + Orthophosphate (R00963, EC 3.1.3.5, 3.1.3.-). Catalysed by 5'-nucleotidase: nagD; 5'/3'-nucleotidase: surE; pyrimidine 5'-nucleotidase: yjjG; 5'-nucleotidase / UDP-sugar diphosphatase: ushA.
  UMP <=> Uracil. UMP + Diphosphate <=> Uracil + 5-Phospho-alpha-D-ribose 1-diphosphate (R00966, EC 2.4.2.9). Catalysed by uracil phosphoribosyltransferase: upp (QVH39_17050).
  UMP <=> Uridine. UTP + Uridine <=> UDP + UMP (R00967). Catalysed by uridine kinase: udk.
  UMP <=> Uridine. GTP + Uridine <=> GDP + UMP (R00968, EC 2.7.1.48). Catalysed by uridine kinase: udk.
  UMP <=> Uridine. ITP + Uridine <=> IDP + UMP (R00970). Catalysed by uridine kinase: udk.
  UMP <=> Uridine. dGTP + Uridine <=> dGDP + UMP (R01880). Catalysed by uridine kinase: udk.
  UMP <=> Uridine. dTTP + Uridine <=> dTDP + UMP (R02097). Catalysed by uridine kinase: udk.
  UMP <=> Uridine. dCTP + Uridine <=> dCDP + UMP (R02327). Catalysed by uridine kinase: udk.
  UMP <=> Uridine. dUTP + Uridine <=> dUDP + UMP (R02332). Catalysed by uridine kinase: udk.
  UMP <=> Uracil. UMP + H2O <=> Uracil + D-Ribose 5-phosphate (R12955, EC 3.2.2.10). Catalysed by pyrimidine/purine-5'-nucleotide nucleosidase: ppnN.
  Riboflavin <=> FMN. FMN + H2O <=> Riboflavin + Orthophosphate (R00548, EC 3.1.3.102, 3.1.3.2). Catalysed by acid phosphatase (class B): aphA (QVH39_01535); FMN hydrolase / 5-amino-6-(5-phospho-D-ribitylamino)uracil phosphatase: QVH39_07060; FMN hydrolase / 5-amino-6-(5-phospho-D-ribitylamino)uracil phosphatase: yigB.
  Thiamin diphosphate <=> Thiamin monophosphate. Thiamin diphosphate + H2O <=> Thiamin monophosphate + Orthophosphate (R00615, EC 3.6.1.-). Catalysed by ribosome biogenesis GTPase / thiamine phosphate phosphatase: rsgA.
  Thiamin diphosphate <=> Thiamin triphosphate. Thiamin diphosphate + ADP <=> Thiamin triphosphate + AMP (R11319, EC 2.7.4.3). Catalysed by adenylate kinase: adk.
  Inositol 1-phosphate <=> myo-Inositol. Inositol 1-phosphate + H2O <=> myo-Inositol + Orthophosphate (R01185, EC 3.1.3.25). Catalysed by myo-inositol-1(or 4)-monophosphatase: suhB.
  myo-Inositol <=> 2,4,6/3,5-Pentahydroxycyclohexanone. myo-Inositol + NAD+ <=> 2,4,6/3,5-Pentahydroxycyclohexanone + NADH + H+ (R01183, EC 1.1.1.18). Catalysed by myo-inositol 2-dehydrogenase / D-chiro-inositol 1-dehydrogenase: iolG (QVH39_17145).
  2,4,6/3,5-Pentahydroxycyclohexanone <=> 3D-3,5/4-Trihydroxycyclohexane-1,2-dione. 2,4,6/3,5-Pentahydroxycyclohexanone <=> 3D-3,5/4-Trihydroxycyclohexane-1,2-dione + H2O (R02782, EC 4.2.1.44). Catalysed by inosose dehydratase: iolE (QVH39_17115).
  3D-3,5/4-Trihydroxycyclohexane-1,2-dione <=> 5-Deoxy-D-glucuronate. 3D-3,5/4-Trihydroxycyclohexane-1,2-dione + H2O <=> 5-Deoxy-D-glucuronate (R08603, EC 3.7.1.22). Catalysed by 3D-(3,5/4)-trihydroxycyclohexane-1,2-dione acylhydrolase (decyclizing): iolD (QVH39_17150).
  5-Deoxy-D-glucuronate <=> 2-Deoxy-5-keto-D-gluconic acid (R08503, EC 5.3.1.30). Catalysed by 5-deoxy-glucuronate isomerase: iolB (QVH39_17110).
  Menaquinone <=> Menaquinol. Menaquinone + H+ + NADH <=> Menaquinol + NAD+ (R02964, EC 1.6.5.2). Catalysed by NAD(P)H dehydrogenase (quinone): QVH39_10770; NAD(P)H dehydrogenase (quinone): wrbA (QVH39_08255), QVH39_18885; NAD(P)H dehydrogenase (quinone): QVH39_02245.
  2-Polyprenyl-6-methoxyphenol <=> 2-Polyprenyl-6-methoxy-1,4-benzoquinone. 2-Polyprenyl-6-methoxyphenol + Oxygen <=> 2-Polyprenyl-6-methoxy-1,4-benzoquinone + H2O (R08773, EC 1.14.13.-). Catalysed by 2-octaprenyl-6-methoxyphenol hydroxylase: ubiH.
  2-Polyprenyl-6-methoxy-1,4-benzoquinone <=> 2-Polyprenyl-3-methyl-6-methoxy-1,4-benzoquinone. 2-Polyprenyl-6-methoxy-1,4-benzoquinone + S-Adenosyl-L-methionine <=> 2-Polyprenyl-3-methyl-6-methoxy-1,4-benzoquinone + S-Adenosyl-L-homocysteine (R08774). Catalysed by demethylmenaquinone methyltransferase / 2-methoxy-6-polyprenyl-1,4-benzoquinol methylase: ubiE.
  2-Polyprenyl-3-methyl-6-methoxy-1,4-benzoquinone <=> 2-Polyprenyl-3-methyl-5-hydroxy-6-methoxy-1,4-benzoquinone. 2-Polyprenyl-3-methyl-6-methoxy-1,4-benzoquinone + Reduced acceptor + Oxygen <=> 2-Polyprenyl-3-methyl-5-hydroxy-6-methoxy-1,4-benzoquinone + Acceptor + H2O (R08775, EC 1.14.13.-). Catalysed by 3-demethoxyubiquinol 3-hydroxylase: ubiF.
  Links Ubiquinol and Ubiquinone. 2 Ubiquinol + Oxygen + 4 H+ <=> 2 Ubiquinone + 2 H2O + 4 H+ (R11325, EC 7.1.1.7). Catalysed by cytochrome bd ubiquinol oxidase subunit I: cydA (QVH39_06370), QVH39_11215, QVH39_12505; cytochrome bd ubiquinol oxidase subunit II: cydB (QVH39_06375), cydB (QVH39_11210), cydB (QVH39_12510).
  Links Ubiquinol and Ubiquinone. 2 Ubiquinol + Oxygen + 8 H+ <=> 2 Ubiquinone + 2 H2O + 8 H+ (R11335, EC 7.1.1.3). Catalysed by cytochrome o ubiquinol oxidase subunit II: cyoA (QVH39_04840); cytochrome o ubiquinol oxidase subunit I: cyoB (QVH39_04835).
  L-Homocysteine <=> L-Methionine. S-Methyl-L-methionine + L-Homocysteine <=> 2 L-Methionine (R11063, EC 2.1.1.10). Catalysed by homocysteine S-methyltransferase: mmuM (QVH39_04500).
  meso-2,6-Diaminoheptanedioate <=> UDP-N-acetylmuramoyl-L-alanyl-gamma-D-glutamyl-meso-2,6-diaminopimelate. ATP + UDP-N-acetylmuramoyl-L-alanyl-D-glutamate + meso-2,6-Diaminoheptanedioate <=> ADP + Orthophosphate + UDP-N-acetylmuramoyl-L-alanyl-gamma-D-glutamyl-meso-2,6-diaminopimelate (R02788, EC 6.3.2.13). Catalysed by UDP-N-acetylmuramoyl-L-alanyl-D-glutamate--2,6-diaminopimelate ligase: murE (QVH39_03535).
  UDP-N-acetylmuramoyl-L-alanyl-gamma-D-glutamyl-meso-2,6-diaminopimelate <=> UDP-N-acetylmuramoyl-L-alanyl-D-glutamyl-6-carboxy-L-lysyl-D-alanyl-D-alanine. ATP + UDP-N-acetylmuramoyl-L-alanyl-gamma-D-glutamyl-meso-2,6-diaminopimelate + D-Alanyl-D-alanine <=> ADP + Orthophosphate + UDP-N-acetylmuramoyl-L-alanyl-D-glutamyl-6-carboxy-L-lysyl-D-alanyl-D-alanine (R04617, EC 6.3.2.10). Catalysed by UDP-N-acetylmuramoyl-tripeptide--D-alanyl-D-alanine ligase: murF (QVH39_03540).
  UDP-N-acetylmuramoyl-L-alanyl-D-glutamyl-6-carboxy-L-lysyl-D-alanyl-D-alanine <=> Undecaprenyl-diphospho-N-acetylmuramoyl-L-alanyl-D-glutamyl-meso-2,6-diaminopimeloyl-D-alanyl-D-alanine. UDP-N-acetylmuramoyl-L-alanyl-D-glutamyl-6-carboxy-L-lysyl-D-alanyl-D-alanine + di-trans,poly-cis-Undecaprenyl phosphate <=> UMP + Undecaprenyl-diphospho-N-acetylmuramoyl-L-alanyl-D-glutamyl-meso-2,6-diaminopimeloyl-D-alanyl-D-alanine (R05630, EC 2.7.8.13). Catalysed by phospho-N-acetylmuramoyl-pentapeptide-transferase: mraY (QVH39_03545).
  Undecaprenyl-diphospho-N-acetylmuramoyl-L-alanyl-D-glutamyl-meso-2,6-diaminopimeloyl-D-alanyl-D-alanine <=> Undecaprenyl-diphospho-N-acetylmuramoyl-(N-acetylglucosamine)-L-alanyl-D-glutamyl-meso-2,6-diaminopimeloyl-D-alanyl-D-alanine. Undecaprenyl-diphospho-N-acetylmuramoyl-L-alanyl-D-glutamyl-meso-2,6-diaminopimeloyl-D-alanyl-D-alanine + UDP-N-acetyl-alpha-D-glucosamine <=> Undecaprenyl-diphospho-N-acetylmuramoyl-(N-acetylglucosamine)-L-alanyl-D-glutamyl-meso-2,6-diaminopimeloyl-D-alanyl-D-alanine + UDP (R05032, EC 2.4.1.227). Catalysed by UDP-N-acetylglucosamine--N-acetylmuramyl-(pentapeptide) pyrophosphoryl-undecaprenol N-acetylglucosamine transferase: murG (QVH39_03560).
  UDP-glucose <=> D-Glucose 1-phosphate. UDP-glucose + H2O <=> UMP + D-Glucose 1-phosphate (R00287, EC 3.6.1.9). Catalysed by nucleoside triphosphate diphosphatase: mazG.
  Sucrose <=> D-Glucose + D-Fructose. Sucrose + H2O <=> D-Fructose + D-Glucose (R00801, EC 3.2.1.20, 3.2.1.26). Catalysed by alpha-glucosidase: malZ (QVH39_04680), QVH39_06860; beta-fructofuranosidase: QVH39_12025, QVH39_15475.
  alpha,alpha-Trehalose <=> D-Glucose. alpha,alpha-Trehalose + H2O <=> 2 D-Glucose (R00010, EC 3.2.1.28). Catalysed by alpha,alpha-trehalase: QVH39_13930, QVH39_21950.
  UDP-glucose <=> alpha,alpha'-Trehalose 6-phosphate. UDP-glucose + alpha-D-Glucose 6-phosphate <=> UDP + alpha,alpha'-Trehalose 6-phosphate (R02737, EC 2.4.1.15). Catalysed by trehalose 6-phosphate synthase: otsA (QVH39_14520).
  alpha,alpha'-Trehalose 6-phosphate <=> D-Glucose. H2O + alpha,alpha'-Trehalose 6-phosphate <=> D-Glucose + D-Glucose 6-phosphate (R00837, EC 3.2.1.122, 3.2.1.93). Catalysed by trehalose-6-phosphate hydrolase: treC (QVH39_02460); maltose-6'-phosphate glucosidase: QVH39_00100, QVH39_17300.
  alpha,alpha'-Trehalose 6-phosphate <=> alpha,alpha-Trehalose. alpha,alpha'-Trehalose 6-phosphate + H2O <=> alpha,alpha-Trehalose + Orthophosphate (R02778, EC 3.1.3.12). Catalysed by trehalose 6-phosphate phosphatase: otsB (QVH39_14525).
  UDP-glucose <=> Cellulose. UDP-glucose + Cellulose <=> UDP + Cellulose (R02889, EC 2.4.1.12). Catalysed by cellulose synthase (UDP-forming): bcsA (QVH39_22040).
  Cellobiose <=> D-Glucose. Cellobiose + H2O <=> 2 D-Glucose (R00306, EC 3.2.1.21). Catalysed by beta-glucosidase: bglX.
  Cellodextrin <=> Cellobiose. Cellodextrin + (n-2) H2O <=> (n-2) D-Glucose + Cellobiose (R02887, EC 3.2.1.21). Catalysed by beta-glucosidase: bglX.
  beta-D-Glucoside <=> D-Glucose. beta-D-Glucoside + H2O <=> D-Glucose + ROH (R03527, EC 3.2.1.21). Catalysed by beta-glucosidase: bglX.
  D-Glucuronolactone <=> D-Glucarate. D-Glucuronolactone + NAD+ + 2 H2O <=> D-Glucarate + NADH + H+ (R02957, EC 1.2.1.3). Catalysed by aldehyde dehydrogenase (NAD+): QVH39_02780.
  D-Glucarate <=> 5-Dehydro-4-deoxy-D-glucarate. D-Glucarate <=> 5-Dehydro-4-deoxy-D-glucarate + H2O (R02752, EC 4.2.1.40). Catalysed by glucarate dehydratase: gudD (QVH39_18635).
  5-Dehydro-4-deoxy-D-glucarate <=> 2-Hydroxy-3-oxopropanoate. 5-Dehydro-4-deoxy-D-glucarate <=> Pyruvate + 2-Hydroxy-3-oxopropanoate (R02754, EC 4.1.2.20). Catalysed by 2-dehydro-3-deoxyglucarate aldolase: garL.
  D-Glucarate <=> 2-Dehydro-3-deoxy-D-glucarate. D-Glucarate <=> 2-Dehydro-3-deoxy-D-glucarate + H2O (R08056, EC 4.2.1.40). Catalysed by glucarate dehydratase: gudD.
  L-Gulonate <=> D-Fructuronate. L-Gulonate + NAD+ <=> D-Fructuronate + NADH + H+ (R10848, EC 1.1.1.380). Catalysed by L-gulonate 5-dehydrogenase: QVH39_10460.
  3-Dehydro-L-gulonate <=> (4R,5S)-4,5,6-Trihydroxy-2,3-dioxohexanoate. 3-Dehydro-L-gulonate + NAD+ <=> (4R,5S)-4,5,6-Trihydroxy-2,3-dioxohexanoate + NADH + H+ (R02637, EC 1.1.1.130). Catalysed by 3-dehydro-L-gulonate 2-dehydrogenase: yiaK (QVH39_00765).
  3-Dehydro-L-gulonate <=> (4R,5S)-4,5,6-Trihydroxy-2,3-dioxohexanoate. 3-Dehydro-L-gulonate + NADP+ <=> (4R,5S)-4,5,6-Trihydroxy-2,3-dioxohexanoate + NADPH + H+ (R02639, EC 1.1.1.130). Catalysed by 3-dehydro-L-gulonate 2-dehydrogenase: yiaK.
  3-Dehydro-L-gulonate <=> 3-Dehydro-L-gulonate 6-phosphate. 3-Dehydro-L-gulonate + ATP <=> 3-Dehydro-L-gulonate 6-phosphate + ADP (R07127, EC 2.7.1.53). Catalysed by L-xylulokinase: QVH39_00745.
  L-Xylulose <=> L-Xylulose 5-phosphate. ATP + L-Xylulose <=> ADP + L-Xylulose 5-phosphate (R01901, EC 2.7.1.53). Catalysed by L-xylulokinase: QVH39_00745.
  L-Arabinose <=> L-Ribulose (R01761, EC 5.3.1.4). Catalysed by L-arabinose isomerase: araA (QVH39_03415).
  O-Succinyl-L-homoserine <=> 2-Oxobutanoate. O-Succinyl-L-homoserine + H2O <=> 2-Oxobutanoate + Succinate + Ammonia (R00999, EC 2.5.1.48). Catalysed by cystathionine gamma-synthase: metB.
  O-Succinyl-L-homoserine <=> L-Homocysteine. O-Succinyl-L-homoserine + Hydrogen sulfide <=> L-Homocysteine + Succinate (R01288, EC 2.5.1.48). Catalysed by cystathionine gamma-synthase: metB.
  Indolepyruvate <=> Indole-3-acetaldehyde. Indolepyruvate <=> Indole-3-acetaldehyde + CO2 (R01974, EC 4.1.1.74). Catalysed by indolepyruvate decarboxylase: ipdC (QVH39_16580).
  Indole-3-acetaldehyde <=> Indole-3-acetate. Indole-3-acetaldehyde + NAD+ + H2O <=> Indole-3-acetate + NADH + H+ (R02678, EC 1.2.1.3). Catalysed by aldehyde dehydrogenase (NAD+): QVH39_02780.
  Phenylacetyl-CoA <=> Phenylacetic acid. Phenylacetyl-CoA + H2O <=> Phenylacetic acid + CoA (R09840, EC 3.1.2.-). Catalysed by acyl-CoA thioesterase: paaI (QVH39_10635).
  3,4-Dihydroxyphenylacetaldehyde <=> 3,4-Dihydroxyphenylacetate. 3,4-Dihydroxyphenylacetaldehyde + NAD+ + H2O <=> 3,4-Dihydroxyphenylacetate + NADH + H+ (R03300, EC 1.2.1.39). Catalysed by phenylacetaldehyde dehydrogenase: QVH39_10560.
  3-Hydroxyanthranilate <=> Cinnavalininate. 2 3-Hydroxyanthranilate + 4 Oxygen <=> Cinnavalininate + 2 Superoxide + 2 Hydrogen peroxide + 2 H+ (R02670, EC 1.11.1.21, 1.11.1.6). Catalysed by catalase: QVH39_04460, katE (QVH39_09255); catalase-peroxidase: katG.
  Nicotinate D-ribonucleotide <=> Nicotinate. Nicotinate D-ribonucleotide + Diphosphate + ADP + Orthophosphate <=> Nicotinate + 5-Phospho-alpha-D-ribose 1-diphosphate + ATP + H2O + H+ (R01724, EC 6.3.4.21). Catalysed by nicotinate phosphoribosyltransferase: pncB (QVH39_07605).
  Nicotinate <=> Nicotinamide. Nicotinamide + H2O <=> Nicotinate + Ammonia (R01268, EC 3.5.1.19). Catalysed by nicotinamidase/pyrazinamidase: pncA (QVH39_09090).
  Nicotinate D-ribonucleotide <=> Deamino-NAD+. Deamino-NAD+ + H2O <=> AMP + Nicotinate D-ribonucleotide (R03004, EC 3.6.1.22, 3.6.1.9). Catalysed by NAD+ diphosphatase: nudC (QVH39_01105); nucleoside triphosphate diphosphatase: mazG.
  Nicotinate D-ribonucleotide <=> Nicotinate D-ribonucleoside. Nicotinate D-ribonucleotide + H2O <=> Nicotinate D-ribonucleoside + Orthophosphate (R03346, EC 3.1.3.5). Catalysed by 5'-nucleotidase: nagD; 5'/3'-nucleotidase: surE; 5'-nucleotidase / UDP-sugar diphosphatase: ushA.
  Nicotinate D-ribonucleoside <=> Nicotinate. Nicotinate D-ribonucleoside + Orthophosphate <=> Nicotinate + alpha-D-Ribose 1-phosphate + H+ (R02295, EC 2.4.2.1). Catalysed by purine-nucleoside phosphorylase: xapA; purine-nucleoside phosphorylase: deoD.
  NAD+ <=> NADP+. ATP + NAD+ <=> ADP + NADP+ (R00104, EC 2.7.1.23). Catalysed by NAD+ kinase: nadK (QVH39_17730).
  NAD+ <=> NADP+. NADPH + NAD+ <=> NADP+ + NADH (R00112, EC 1.6.1.1). Catalysed by NAD(P) transhydrogenase: sthA (QVH39_22565).
  NAD+ <=> Nicotinamide. NAD+ + Histone N6-acetyl-L-lysine + H2O <=> Nicotinamide + Histone-L-lysine + O-Acetyl-ADP-ribose + H+ (R10633, EC 2.3.1.286). Catalysed by NAD-dependent protein deacetylase/lipoamidase: cobB (QVH39_08875).
  NAD+ <=> Nicotinamide. NAD+ + Protein N6-acetyl-L-lysine + H2O <=> Nicotinamide + Protein lysine + O-Acetyl-ADP-ribose + H+ (R10634, EC 2.3.1.286). Catalysed by NAD-dependent protein deacetylase/lipoamidase: cobB.
  NAD+ <=> NADP+. NADPH + NAD+ + H+ <=> NADP+ + NADH + H+ (R13176, EC 7.1.1.1). Catalysed by proton-translocating NAD(P)+ transhydrogenase subunit alpha: pntA (QVH39_10015); proton-translocating NAD(P)+ transhydrogenase subunit beta: pntB (QVH39_10020).
  dGDP <=> dGTP. dGTP + Pyruvate <=> dGDP + Phosphoenolpyruvate (R01858, EC 2.7.1.40). Catalysed by pyruvate kinase: pykF, pyk.
  dGDP <=> dGMP. ATP + dGMP <=> ADP + dGDP (R02090, EC 2.7.4.8). Catalysed by guanylate kinase: gmk.
  dCDP <=> dCMP. ATP + dCMP <=> ADP + dCDP (R01665, EC 2.7.4.25). Catalysed by CMP/dCMP kinase: cmk.
  2-(alpha-D-Mannosyl)-3-phosphoglycerate <=> 2-O-(alpha-D-Mannosyl)-D-glycerate. 2-(alpha-D-Mannosyl)-3-phosphoglycerate + H2O <=> 2-O-(alpha-D-Mannosyl)-D-glycerate + Orthophosphate (R05790, EC 3.1.3.70). Catalysed by mannosyl-3-phosphoglycerate phosphatase: QVH39_14825.
  L-Alanine <=> D-Alanine (R00401, EC 5.1.1.1). Catalysed by alanine racemase: alr (QVH39_01525), dadX (QVH39_13965).
  Formate <=> CO2. Formate + NAD+ <=> H+ + CO2 + NADH (R00519, EC 1.17.1.9). Catalysed by formate dehydrogenase major subunit: fdnG (QVH39_22810); formate dehydrogenase iron-sulfur subunit: fdxH (QVH39_22815); formate dehydrogenase subunit gamma: fdoI (QVH39_22820).
  L-Citrulline <=> L-Arginine. L-Arginine + H2O <=> L-Citrulline + Ammonia (R00552, EC 3.5.3.6). Catalysed by arginine deiminase: arcA (QVH39_02530).
  L-Arginine <=> D-Arginine (R00567, EC 5.1.1.10). Catalysed by amino-acid racemase: QVH39_18895.
  Indole <=> L-Tryptophan. L-Serine + Indole <=> L-Tryptophan + H2O (R00674, EC 4.2.1.20). Catalysed by tryptophan synthase alpha chain: trpA; tryptophan synthase beta chain: trpB.
  3-Dehydroshikimate <=> Shikimate. Shikimate + PQQ <=> 3-Dehydroshikimate + PQQH2 (R02415, EC 1.1.5.8). Catalysed by quinate dehydrogenase (quinone): QVH39_11165.
  Pyridoxal phosphate <=> Pyridoxamine phosphate. Pyridoxamine phosphate + H2O + Oxygen <=> Pyridoxal phosphate + Ammonia + Hydrogen peroxide (R00277, EC 1.4.3.5). Catalysed by pyridoxamine 5'-phosphate oxidase: pdxH.
  Pyridoxamine phosphate <=> Pyridoxamine. ATP + Pyridoxamine <=> ADP + Pyridoxamine phosphate (R02493, EC 2.7.1.35). Catalysed by pyridoxine kinase: pdxY, pdxK.
  D-Gluconic acid <=> 6-Phospho-D-gluconate. ATP + D-Gluconic acid <=> ADP + 6-Phospho-D-gluconate (R01737, EC 2.7.1.12). Catalysed by gluconokinase: gntK (QVH39_01455).

Name of this pathway: Metabolic pathways - Enterobacter pseudoroggenkampii
KEGG pathway epu01100
